Lactobacillus plantarum strain AG30 (Tjmoutinho/Lactobacillus): Phenylalanine, tyrosine and tryptophan biosynthesis
Organism: Lactiplantibacillus plantarum
16 reactions and 15 genes.
The model file names no subsystems; reactions are grouped by the subsystem or pathway that their identifiers have in BiGG, VMH, KEGG or MetaCyc, so a group may be only a fragment of its pathway.

1. ATP:shikimate 3-phosphotransferase, EC 2.7.1.71
   ATP + Shikimate <-> ADP + H+ + 3-phosphoshikimate  (cytosol)
   Genes: 1590_._141_._peg_._210

2. Phosphoenolpyruvate:3-phosphoshikimate 5-O-(1-carboxyvinyl)-transferase, EC 2.5.1.19
   Phosphoenolpyruvate + 3-phosphoshikimate -> Phosphate + 5-O--1-Carboxyvinyl-3-phosphoshikimate  (cytosol)

3. 5-O-(1-Carboxyvinyl)-3-phosphoshikimate phosphate-lyase (chorismate-forming), EC 4.2.3.5
   5-O--1-Carboxyvinyl-3-phosphoshikimate -> Phosphate + Chorismate  (cytosol)
   Genes: 1590_._141_._peg_._214

4. Chorismate pyruvate-lyase (amino-accepting), EC 4.1.3.27
   L-Glutamine + Chorismate -> Pyruvate + L-Glutamate + H+ + Anthranilate  (cytosol)
   Genes: 1590_._141_._peg_._973

5. N-(5-Phospho-D-ribosyl)anthranilate:pyrophosphate phosphoribosyl-transferase, EC 2.4.2.18
   Anthranilate + PRPP -> PPi + H+ + N-5-phosphoribosyl-anthranilate  (cytosol)
   Genes: 1590_._141_._peg_._975

6. N-(5-Phospho-beta-D-ribosyl)anthranilate ketol-isomerase, EC 5.3.1.24
   N-5-phosphoribosyl-anthranilate <-> 1-(2-carboxyphenylamino)-1-deoxyribulose 5-phosphate  (cytosol)
   Genes: 1590_._141_._peg_._977

7. 1-(2-Carboxyphenylamino)-1-deoxy-D-ribulose-5-phosphate carboxy-lyase(cyclizing), EC 4.1.1.48
   H+ + 1-(2-carboxyphenylamino)-1-deoxyribulose 5-phosphate -> H2O + CO2 + Indoleglycerol phosphate  (cytosol)
   Genes: 1590_._141_._peg_._976

8. (1S,2R)-1-C-(indol-3-yl)glycerol 3-phosphate D-glyceraldehyde-3-phosphate-lyase, EC 4.1.2.8, 4.2.1.20
   Indoleglycerol phosphate <-> Glyceraldehyde3-phosphate + indol  (cytosol)
   Genes: 1590_._141_._peg_._978 and 1590_._141_._peg_._979

9. L-serine hydro-lyase (adding indole; L-tryptophan-forming), EC 4.2.1.122, 4.2.1.20
   L-Serine + indol -> H2O + L-Tryptophan  (cytosol)
   Genes: 1590_._141_._peg_._978 and 1590_._141_._peg_._979

10. chorismate pyruvate-lyase (amino-accepting; anthranilate-forming), EC 4.1.3.27
   NH3 + Chorismate -> H2O + Pyruvate + H+ + Anthranilate  (cytosol)
   Genes: 1590_._141_._peg_._973

11. Prephenate:NAD+ oxidoreductase(decarboxylating), EC 1.3.1.12
   NAD + Prephenate -> NADH + CO2 + p-hydroxyphenylpyruvate  (cytosol)
   Genes: 1590_._141_._peg_._211

12. Prephenate:NADP+ oxidoreductase(decarboxylating), EC 1.3.1.13
   NADP + Prephenate -> NADPH + CO2 + p-hydroxyphenylpyruvate  (cytosol)
   Genes: 1590_._141_._peg_._211

13. Shikimate:NADP+ 3-oxidoreductase, EC 1.1.1.25, 1.1.1.282
   NADP + Shikimate <-> NADPH + H+ + 3-Dehydroshikimate  (cytosol)
   Genes: 1590_._141_._peg_._1832 or 1590_._141_._peg_._1833 or 1590_._141_._peg_._1836

14. Phosphoenolpyruvate:D-erythrose-4-phosphate C-(1-carboxyvinyl)transferase (phosphate hydrolysing, 2-carboxy-2-oxoethyl-forming), EC 2.5.1.54, 4.1.2.15
   H2O + Phosphoenolpyruvate + D-Erythrose4-phosphate -> Phosphate + DAHP  (cytosol)
   Genes: 1590_._141_._peg_._385

15. 2-Dehydro-3-deoxy-D-arabino-heptonate 7-phosphate phosphate-lyase (cyclyzing), EC 4.2.3.4
   DAHP -> Phosphate + 5-Dehydroquinate  (cytosol)
   Genes: 1590_._141_._peg_._384

16. 3-Dehydroquinate hydro-lyase, EC 4.2.1.10
   5-Dehydroquinate -> H2O + 3-Dehydroshikimate  (cytosol)
   Genes: 1590_._141_._peg_._1837